SRR22360839_bin.5 (ParkinsonLab/Chicken_microbiome): formate assimilation into 5,10-methylenetetrahydrofolate
Organism: an organism or community that the file does not name
3 reactions and 2 genes.

1. Formate:tetrahydrofolate ligase (ADP-forming) (rxn00690_c0), EC 6.3.4.3
   ATP + Formate + Tetrahydrofolate -> ADP + Phosphate + 10-Formyltetrahydrofolate  (cytosol)
   Genes: k141_97323_1218_1
   KEGG R00943; MetaNetX MNXR99672

2. 5,10-Methenyltetrahydrofolate 5-hydrolase(decyclizing) (rxn01211_c0), EC 3.5.4.9
   H2O + 5-10-Methenyltetrahydrofolate <-> H+ + 10-Formyltetrahydrofolate  (cytosol)
   Genes: k141_122859_3104_2340
   KEGG R01655; MetaNetX MNXR101748

3. 5,10-methylenetetrahydrofolate:NADP+ oxidoreductase (rxn00907_c0), EC 1.5.1.5
   NADP + 5-10-Methylenetetrahydrofolate <-> NADPH + 5-10-Methenyltetrahydrofolate  (cytosol)
   Genes: k141_122859_3104_2340
   KEGG R01220; MetaNetX MNXR101749